Reactions with no subsystem in an organism or community that the file does not name (part 6 of 6)
Subsystem of matlab_r5 (LabFisUFV/lista-GEM), a genome-scale metabolic model of an organism or community that the file does not name. It holds 807 reactions and 205 genes.

676. PA phosphatase (1-18:0, 2-18:2), endoplasmic reticulum membrane
   phosphatidate (1-18:0, 2-18:2) + H2O → diglyceride (1-18:0, 2-18:2) + phosphate  (endoplasmic reticulum membrane)
   Genes: RHTO_04894

677. cholinephosphotransferase (1-18:0, 2-18:2), endoplasmic reticulum membrane
   diglyceride (1-18:0, 2-18:2) + CDP-choline → phosphatidylcholine (1-18:0, 2-18:2) + H+ + CMP  (endoplasmic reticulum membrane)
   Genes: RHTO_00276

678. PC phospholipase B (1-18:0, 2-18:2), endoplasmic reticulum membrane
   phosphatidylcholine (1-18:0, 2-18:2) + H2O → linoleate + H+ + 1-acylglycerophosphocholine (18:0)  (endoplasmic reticulum membrane)
   Genes: RHTO_01001

679. fatty-acid--CoA ligase (linoleate), endoplasmic reticulum membrane
   linoleate + CoA + ATP ⇌ linoleoyl-CoA + AMP + diphosphate  (endoplasmic reticulum membrane)
   Genes: RHTO_00058 or RHTO_04350

680. 1-acyl-sn-glycerol-3-phosphate acyltransferase (1-16:0, 2-18:2), endoplasmic reticulum membrane
   linoleoyl-CoA + 1-acyl-sn-glycerol 3-phosphate (16:0) → phosphatidate (1-16:0, 2-18:2) + CoA  (endoplasmic reticulum membrane)
   Genes: RHTO_05332 or RHTO_06718

681. CDP-diacylglycerol synthase (1-16:0, 2-18:2), endoplasmic reticulum membrane
   phosphatidate (1-16:0, 2-18:2) + H+ + CTP ⇌ CDP-diacylglycerol (1-16:0, 2-18:2) + diphosphate  (endoplasmic reticulum membrane)
   Genes: RHTO_01718

682. PI synthase (1-16:0, 2-18:2), endoplasmic reticulum membrane
   CDP-diacylglycerol (1-16:0, 2-18:2) + myo-inositol → 1-phosphatidyl-1D-myo-inositol (1-16:0, 2-18:2) + H+ + CMP  (endoplasmic reticulum membrane)
   Genes: RHTO_02741

683. PS synthase (1-16:0, 2-18:2), endoplasmic reticulum membrane
   CDP-diacylglycerol (1-16:0, 2-18:2) + L-serine → phosphatidyl-L-serine (1-16:0, 2-18:2) + H+ + CMP  (endoplasmic reticulum membrane)
   Genes: RHTO_00574

684. PA phosphatase (1-16:0, 2-18:2), endoplasmic reticulum membrane
   phosphatidate (1-16:0, 2-18:2) + H2O → diglyceride (1-16:0, 2-18:2) + phosphate  (endoplasmic reticulum membrane)
   Genes: RHTO_04894

685. cholinephosphotransferase (1-16:0, 2-18:2), endoplasmic reticulum membrane
   diglyceride (1-16:0, 2-18:2) + CDP-choline → phosphatidylcholine (1-16:0, 2-18:2) + H+ + CMP  (endoplasmic reticulum membrane)
   Genes: RHTO_00276

686. PC phospholipase B (1-16:0, 2-18:2), endoplasmic reticulum membrane
   phosphatidylcholine (1-16:0, 2-18:2) + H2O → linoleate + H+ + 1-acylglycerophosphocholine (16:0)  (endoplasmic reticulum membrane)
   Genes: RHTO_01001

687. LPC phospholipase B (16:0), endoplasmic reticulum membrane
   H2O + 1-acylglycerophosphocholine (16:0) → H+ + palmitate + sn-glycero-3-phosphocholine  (endoplasmic reticulum membrane)
   Genes: RHTO_01001

688. fatty-acid--CoA ligase (palmitate), endoplasmic reticulum membrane
   CoA + ATP + palmitate ⇌ palmitoyl-CoA + AMP + diphosphate  (endoplasmic reticulum membrane)
   Genes: RHTO_00058 or RHTO_04350

689. diacylglycerol acyltransferase (1-16:0, 2-18:1, 3-16:0), endoplasmic reticulum membrane
   palmitoyl-CoA + diglyceride (1-16:0, 2-18:1) → CoA + triglyceride (1-16:0, 2-18:1, 3-16:0)  (endoplasmic reticulum membrane)
   Genes: RHTO_00726 or RHTO_01962

690. diacylglycerol acyltransferase (1-16:0, 2-18:2, 3-16:0), endoplasmic reticulum membrane
   diglyceride (1-16:0, 2-18:2) + palmitoyl-CoA → triglyceride (1-16:0, 2-18:2, 3-16:0) + CoA  (endoplasmic reticulum membrane)
   Genes: RHTO_00726 or RHTO_01962

691. diacylglycerol acyltransferase (1-16:0, 2-18:3, 3-16:0), endoplasmic reticulum membrane
   diglyceride (1-16:0, 2-18:3) + palmitoyl-CoA → triglyceride (1-16:0, 2-18:3, 3-16:0) + CoA  (endoplasmic reticulum membrane)
   Genes: RHTO_00726 or RHTO_01962

692. diacylglycerol acyltransferase (1-18:0, 2-18:2, 3-16:0), endoplasmic reticulum membrane
   diglyceride (1-18:0, 2-18:2) + palmitoyl-CoA → triglyceride (1-18:0, 2-18:2, 3-16:0) + CoA  (endoplasmic reticulum membrane)
   Genes: RHTO_00726 or RHTO_01962

693. diacylglycerol acyltransferase (1-18:0, 2-18:3, 3-16:0), endoplasmic reticulum membrane
   diglyceride (1-18:0, 2-18:3) + palmitoyl-CoA → triglyceride (1-18:0, 2-18:3, 3-16:0) + CoA  (endoplasmic reticulum membrane)
   Genes: RHTO_00726 or RHTO_01962

694. dihydroxyacetone phosphate acyltransferase (16:0), endoplasmic reticulum membrane
   palmitoyl-CoA + dihydroxyacetone phosphate → CoA + acylglycerone phosphate (16:0)  (endoplasmic reticulum membrane)
   Genes: RHTO_03058

695. acyl dhap reductase (16:0), endoplasmic reticulum membrane
   H+ + NADPH + acylglycerone phosphate (16:0) → NADP(+) + 1-acyl-sn-glycerol 3-phosphate (16:0)  (endoplasmic reticulum membrane)
   Genes: RHTO_03193

696. 1-acyl-sn-glycerol-3-phosphate acyltransferase (1-16:0, 2-18:3), endoplasmic reticulum membrane
   linolenoyl-CoA + 1-acyl-sn-glycerol 3-phosphate (16:0) → phosphatidate (1-16:0, 2-18:3) + CoA  (endoplasmic reticulum membrane)
   Genes: RHTO_05332 or RHTO_06718

697. CDP-diacylglycerol synthase (1-16:0, 2-18:3), endoplasmic reticulum membrane
   phosphatidate (1-16:0, 2-18:3) + H+ + CTP ⇌ CDP-diacylglycerol (1-16:0, 2-18:3) + diphosphate  (endoplasmic reticulum membrane)
   Genes: RHTO_01718

698. PI synthase (1-16:0, 2-18:3), endoplasmic reticulum membrane
   CDP-diacylglycerol (1-16:0, 2-18:3) + myo-inositol → 1-phosphatidyl-1D-myo-inositol (1-16:0, 2-18:3) + H+ + CMP  (endoplasmic reticulum membrane)
   Genes: RHTO_02741

699. PS synthase (1-16:0, 2-18:3), endoplasmic reticulum membrane
   CDP-diacylglycerol (1-16:0, 2-18:3) + L-serine → phosphatidyl-L-serine (1-16:0, 2-18:3) + H+ + CMP  (endoplasmic reticulum membrane)
   Genes: RHTO_00574

700. PA phosphatase (1-16:0, 2-18:3), endoplasmic reticulum membrane
   phosphatidate (1-16:0, 2-18:3) + H2O → diglyceride (1-16:0, 2-18:3) + phosphate  (endoplasmic reticulum membrane)
   Genes: RHTO_04894

701. cholinephosphotransferase (1-16:0, 2-18:3), endoplasmic reticulum membrane
   diglyceride (1-16:0, 2-18:3) + CDP-choline → phosphatidylcholine (1-16:0, 2-18:3) + H+ + CMP  (endoplasmic reticulum membrane)
   Genes: RHTO_00276

702. PC phospholipase B (1-16:0, 2-18:3), endoplasmic reticulum membrane
   phosphatidylcholine (1-16:0, 2-18:3) + H2O → linolenate + H+ + 1-acylglycerophosphocholine (16:0)  (endoplasmic reticulum membrane)
   Genes: RHTO_01001

703. fatty-acid--CoA ligase (linolenate), endoplasmic reticulum membrane
   linolenate + CoA + ATP ⇌ linolenoyl-CoA + AMP + diphosphate  (endoplasmic reticulum membrane)
   Genes: RHTO_00058 or RHTO_04350

704. 1-acyl-sn-glycerol-3-phosphate acyltransferase (1-18:0, 2-18:3), endoplasmic reticulum membrane
   linolenoyl-CoA + 1-acyl-sn-glycerol 3-phosphate (18:0) → phosphatidate (1-18:0, 2-18:3) + CoA  (endoplasmic reticulum membrane)
   Genes: RHTO_05332 or RHTO_06718

705. CDP-diacylglycerol synthase (1-18:0, 2-18:3), endoplasmic reticulum membrane
   phosphatidate (1-18:0, 2-18:3) + H+ + CTP ⇌ CDP-diacylglycerol (1-18:0, 2-18:3) + diphosphate  (endoplasmic reticulum membrane)
   Genes: RHTO_01718

706. PI synthase (1-18:0, 2-18:3), endoplasmic reticulum membrane
   CDP-diacylglycerol (1-18:0, 2-18:3) + myo-inositol → 1-phosphatidyl-1D-myo-inositol (1-18:0, 2-18:3) + H+ + CMP  (endoplasmic reticulum membrane)
   Genes: RHTO_02741

707. PS synthase (1-18:0, 2-18:3), endoplasmic reticulum membrane
   CDP-diacylglycerol (1-18:0, 2-18:3) + L-serine → phosphatidyl-L-serine (1-18:0, 2-18:3) + H+ + CMP  (endoplasmic reticulum membrane)
   Genes: RHTO_00574

708. PA phosphatase (1-18:0, 2-18:3), endoplasmic reticulum membrane
   phosphatidate (1-18:0, 2-18:3) + H2O → diglyceride (1-18:0, 2-18:3) + phosphate  (endoplasmic reticulum membrane)
   Genes: RHTO_04894

709. cholinephosphotransferase (1-18:0, 2-18:3), endoplasmic reticulum membrane
   diglyceride (1-18:0, 2-18:3) + CDP-choline → phosphatidylcholine (1-18:0, 2-18:3) + H+ + CMP  (endoplasmic reticulum membrane)
   Genes: RHTO_00276

710. PC phospholipase B (1-18:0, 2-18:3), endoplasmic reticulum membrane
   phosphatidylcholine (1-18:0, 2-18:3) + H2O → linolenate + H+ + 1-acylglycerophosphocholine (18:0)  (endoplasmic reticulum membrane)
   Genes: RHTO_01001

711. DAG kinase (1-18:0, 2-18:3), endoplasmic reticulum membrane
   diglyceride (1-18:0, 2-18:3) + CTP → phosphatidate (1-18:0, 2-18:3) + H+ + CDP  (endoplasmic reticulum membrane)
   Genes: RHTO_06970

712. diacylglycerol acyltransferase (1-18:0, 2-18:3, 3-16:1), endoplasmic reticulum membrane
   diglyceride (1-18:0, 2-18:3) + palmitoleoyl-CoA → CoA + triglyceride (1-18:0, 2-18:3, 3-16:1)  (endoplasmic reticulum membrane)
   Genes: RHTO_00726 or RHTO_01962

713. ethanolaminephosphotransferase (1-18:0, 2-18:3), endoplasmic reticulum membrane
   diglyceride (1-18:0, 2-18:3) + CDP-ethanolamine → phosphatidylethanolamine (1-18:0, 2-18:3) + H+ + CMP  (endoplasmic reticulum membrane)
   Genes: RHTO_06571

714. PE methyltransferase (1-18:0, 2-18:3), endoplasmic reticulum membrane
   phosphatidylethanolamine (1-18:0, 2-18:3) + S-adenosyl-L-methionine → phosphatidyl-N-methylethanolamine (1-18:0, 2-18:3) + H+ + S-adenosyl-L-homocysteine  (endoplasmic reticulum membrane)
   Genes: RHTO_03783

715. phosphatidyl-N-methylethanolamine methyltransferase (1-18:0, 2-18:3), endoplasmic reticulum membrane
   phosphatidyl-N-methylethanolamine (1-18:0, 2-18:3) + S-adenosyl-L-methionine → phosphatidyl-N,N-dimethylethanolamine (1-18:0, 2-18:3) + H+ + S-adenosyl-L-homocysteine  (endoplasmic reticulum membrane)
   Genes: RHTO_03783

716. phosphatidyl-N,N-dimethylethanolamine methyltransferase (1-18:0, 2-18:3), endoplasmic reticulum membrane
   phosphatidyl-N,N-dimethylethanolamine (1-18:0, 2-18:3) + S-adenosyl-L-methionine → phosphatidylcholine (1-18:0, 2-18:3) + H+ + S-adenosyl-L-homocysteine  (endoplasmic reticulum membrane)
   Genes: RHTO_03783

717. DAG kinase (1-16:0, 2-18:3), endoplasmic reticulum membrane
   diglyceride (1-16:0, 2-18:3) + CTP → phosphatidate (1-16:0, 2-18:3) + H+ + CDP  (endoplasmic reticulum membrane)
   Genes: RHTO_06970

718. diacylglycerol acyltransferase (1-16:0, 2-18:3, 3-16:1), endoplasmic reticulum membrane
   diglyceride (1-16:0, 2-18:3) + palmitoleoyl-CoA → CoA + triglyceride (1-16:0, 2-18:3, 3-16:1)  (endoplasmic reticulum membrane)
   Genes: RHTO_00726 or RHTO_01962

719. ethanolaminephosphotransferase (1-16:0, 2-18:3), endoplasmic reticulum membrane
   diglyceride (1-16:0, 2-18:3) + CDP-ethanolamine → phosphatidylethanolamine (1-16:0, 2-18:3) + H+ + CMP  (endoplasmic reticulum membrane)
   Genes: RHTO_06571

720. PE methyltransferase (1-16:0, 2-18:3), endoplasmic reticulum membrane
   phosphatidylethanolamine (1-16:0, 2-18:3) + S-adenosyl-L-methionine → phosphatidyl-N-methylethanolamine (1-16:0, 2-18:3) + H+ + S-adenosyl-L-homocysteine  (endoplasmic reticulum membrane)
   Genes: RHTO_03783

721. phosphatidyl-N-methylethanolamine methyltransferase (1-16:0, 2-18:3), endoplasmic reticulum membrane
   phosphatidyl-N-methylethanolamine (1-16:0, 2-18:3) + S-adenosyl-L-methionine → phosphatidyl-N,N-dimethylethanolamine (1-16:0, 2-18:3) + H+ + S-adenosyl-L-homocysteine  (endoplasmic reticulum membrane)
   Genes: RHTO_03783

722. phosphatidyl-N,N-dimethylethanolamine methyltransferase (1-16:0, 2-18:3), endoplasmic reticulum membrane
   phosphatidyl-N,N-dimethylethanolamine (1-16:0, 2-18:3) + S-adenosyl-L-methionine → phosphatidylcholine (1-16:0, 2-18:3) + H+ + S-adenosyl-L-homocysteine  (endoplasmic reticulum membrane)
   Genes: RHTO_03783

723. 1-acyl-sn-glycerol-3-phosphate acyltransferase (1-16:0, 2-16:1), endoplasmic reticulum membrane
   1-acyl-sn-glycerol 3-phosphate (16:0) + palmitoleoyl-CoA → CoA + phosphatidate (1-16:0, 2-16:1)  (endoplasmic reticulum membrane)
   Genes: RHTO_05332 or RHTO_06718

724. CDP-diacylglycerol synthase (1-16:0, 2-16:1), endoplasmic reticulum membrane
   H+ + CTP + phosphatidate (1-16:0, 2-16:1) ⇌ diphosphate + CDP-diacylglycerol (1-16:0, 2-16:1)  (endoplasmic reticulum membrane)
   Genes: RHTO_01718

725. PI synthase (1-16:0, 2-16:1), endoplasmic reticulum membrane
   myo-inositol + CDP-diacylglycerol (1-16:0, 2-16:1) → H+ + CMP + 1-phosphatidyl-1D-myo-inositol (1-16:0, 2-16:1)  (endoplasmic reticulum membrane)
   Genes: RHTO_02741

726. PS synthase (1-16:0, 2-16:1), endoplasmic reticulum membrane
   L-serine + CDP-diacylglycerol (1-16:0, 2-16:1) → H+ + CMP + phosphatidyl-L-serine (1-16:0, 2-16:1)  (endoplasmic reticulum membrane)
   Genes: RHTO_00574

727. PA phosphatase (1-16:0, 2-16:1), endoplasmic reticulum membrane
   H2O + phosphatidate (1-16:0, 2-16:1) → phosphate + diglyceride (1-16:0, 2-16:1)  (endoplasmic reticulum membrane)
   Genes: RHTO_04894

728. cholinephosphotransferase (1-16:0, 2-16:1), endoplasmic reticulum membrane
   CDP-choline + diglyceride (1-16:0, 2-16:1) → H+ + CMP + phosphatidylcholine (1-16:0, 2-16:1)  (endoplasmic reticulum membrane)
   Genes: RHTO_00276

729. PC phospholipase B (1-16:0, 2-16:1), endoplasmic reticulum membrane
   H2O + phosphatidylcholine (1-16:0, 2-16:1) → H+ + 1-acylglycerophosphocholine (16:0) + palmitoleate  (endoplasmic reticulum membrane)
   Genes: RHTO_01001

730. DAG kinase (1-16:0, 2-16:1), endoplasmic reticulum membrane
   CTP + diglyceride (1-16:0, 2-16:1) → H+ + CDP + phosphatidate (1-16:0, 2-16:1)  (endoplasmic reticulum membrane)
   Genes: RHTO_06970

731. diacylglycerol acyltransferase (1-16:0, 2-16:1, 3-16:1), endoplasmic reticulum membrane
   palmitoleoyl-CoA + diglyceride (1-16:0, 2-16:1) → CoA + triglyceride (1-16:0, 2-16:1, 3-16:1)  (endoplasmic reticulum membrane)
   Genes: RHTO_00726 or RHTO_01962

732. ethanolaminephosphotransferase (1-16:0, 2-16:1), endoplasmic reticulum membrane
   CDP-ethanolamine + diglyceride (1-16:0, 2-16:1) → H+ + CMP + phosphatidylethanolamine (1-16:0, 2-16:1)  (endoplasmic reticulum membrane)
   Genes: RHTO_06571

733. PE methyltransferase (1-16:0, 2-16:1), endoplasmic reticulum membrane
   S-adenosyl-L-methionine + phosphatidylethanolamine (1-16:0, 2-16:1) → H+ + S-adenosyl-L-homocysteine + phosphatidyl-N-methylethanolamine (1-16:0, 2-16:1)  (endoplasmic reticulum membrane)
   Genes: RHTO_03783

734. phosphatidyl-N-methylethanolamine methyltransferase (1-16:0, 2-16:1), endoplasmic reticulum membrane
   S-adenosyl-L-methionine + phosphatidyl-N-methylethanolamine (1-16:0, 2-16:1) → H+ + S-adenosyl-L-homocysteine + phosphatidyl-N,N-dimethylethanolamine (1-16:0, 2-16:1)  (endoplasmic reticulum membrane)
   Genes: RHTO_03783

735. phosphatidyl-N,N-dimethylethanolamine methyltransferase (1-16:0, 2-16:1), endoplasmic reticulum membrane
   S-adenosyl-L-methionine + phosphatidyl-N,N-dimethylethanolamine (1-16:0, 2-16:1) → H+ + S-adenosyl-L-homocysteine + phosphatidylcholine (1-16:0, 2-16:1)  (endoplasmic reticulum membrane)
   Genes: RHTO_03783

736. glycerol-3-phosphate acyltransferase (16:0), endoplasmic reticulum membrane
   palmitoyl-CoA + glycerol 3-phosphate → CoA + 1-acyl-sn-glycerol 3-phosphate (16:0)  (endoplasmic reticulum membrane)
   Genes: RHTO_03058

737. lysoPI acyltransferase (1-16:0, 2-18:1), endoplasmic reticulum membrane
   palmitoyl-CoA + sn-2-acyl-1-lysophosphatidylinositol (18:1) ⇌ 1-phosphatidyl-1D-myo-inositol (1-16:0, 18:1) + CoA  (endoplasmic reticulum membrane)
   Genes: RHTO_01519

738. lysoPI acyltransferase (1-16:0, 2-18:2), endoplasmic reticulum membrane
   sn-2-acyl-1-lysophosphatidylinositol (18:2) + palmitoyl-CoA ⇌ 1-phosphatidyl-1D-myo-inositol (1-16:0, 18:2) + CoA  (endoplasmic reticulum membrane)
   Genes: RHTO_01519

739. lysoPI acyltransferase (1-16:0, 2-18:3), endoplasmic reticulum membrane
   sn-2-acyl-1-lysophosphatidylinositol (18:3) + palmitoyl-CoA ⇌ 1-phosphatidyl-1D-myo-inositol (1-16:0, 18:3) + CoA  (endoplasmic reticulum membrane)
   Genes: RHTO_01519

740. lysoPI acyltransferase (1-16:0, 2-16:1), endoplasmic reticulum membrane
   palmitoyl-CoA + sn-2-acyl-1-lysophosphatidylinositol (16:1) ⇌ CoA + 1-phosphatidyl-1D-myo-inositol (1-16:0, 16:1)  (endoplasmic reticulum membrane)
   Genes: RHTO_01519

741. DAG kinase (1-16:0, 2-18:2), endoplasmic reticulum membrane
   diglyceride (1-16:0, 2-18:2) + CTP → phosphatidate (1-16:0, 2-18:2) + H+ + CDP  (endoplasmic reticulum membrane)
   Genes: RHTO_06970

742. diacylglycerol acyltransferase (1-16:0, 2-18:2, 3-16:1), endoplasmic reticulum membrane
   diglyceride (1-16:0, 2-18:2) + palmitoleoyl-CoA → CoA + triglyceride (1-16:0, 2-18:2, 3-16:1)  (endoplasmic reticulum membrane)
   Genes: RHTO_00726 or RHTO_01962

743. ethanolaminephosphotransferase (1-16:0, 2-18:2), endoplasmic reticulum membrane
   diglyceride (1-16:0, 2-18:2) + CDP-ethanolamine → phosphatidylethanolamine (1-16:0, 2-18:2) + H+ + CMP  (endoplasmic reticulum membrane)
   Genes: RHTO_06571

744. PE methyltransferase (1-16:0, 2-18:2), endoplasmic reticulum membrane
   phosphatidylethanolamine (1-16:0, 2-18:2) + S-adenosyl-L-methionine → phosphatidyl-N-methylethanolamine (1-16:0, 2-18:2) + H+ + S-adenosyl-L-homocysteine  (endoplasmic reticulum membrane)
   Genes: RHTO_03783

745. phosphatidyl-N-methylethanolamine methyltransferase (1-16:0, 2-18:2), endoplasmic reticulum membrane
   phosphatidyl-N-methylethanolamine (1-16:0, 2-18:2) + S-adenosyl-L-methionine → phosphatidyl-N,N-dimethylethanolamine (1-16:0, 2-18:2) + H+ + S-adenosyl-L-homocysteine  (endoplasmic reticulum membrane)
   Genes: RHTO_03783

746. phosphatidyl-N,N-dimethylethanolamine methyltransferase (1-16:0, 2-18:2), endoplasmic reticulum membrane
   phosphatidyl-N,N-dimethylethanolamine (1-16:0, 2-18:2) + S-adenosyl-L-methionine → phosphatidylcholine (1-16:0, 2-18:2) + H+ + S-adenosyl-L-homocysteine  (endoplasmic reticulum membrane)
   Genes: RHTO_03783

747. DAG kinase (1-18:0, 2-18:2), endoplasmic reticulum membrane
   diglyceride (1-18:0, 2-18:2) + CTP → phosphatidate (1-18:0, 2-18:2) + H+ + CDP  (endoplasmic reticulum membrane)
   Genes: RHTO_06970

748. diacylglycerol acyltransferase (1-18:0, 2-18:2, 3-16:1), endoplasmic reticulum membrane
   diglyceride (1-18:0, 2-18:2) + palmitoleoyl-CoA → CoA + triglyceride (1-18:0, 2-18:2, 3-16:1)  (endoplasmic reticulum membrane)
   Genes: RHTO_00726 or RHTO_01962

749. ethanolaminephosphotransferase (1-18:0, 2-18:2), endoplasmic reticulum membrane
   diglyceride (1-18:0, 2-18:2) + CDP-ethanolamine → phosphatidylethanolamine (1-18:0, 2-18:2) + H+ + CMP  (endoplasmic reticulum membrane)
   Genes: RHTO_06571

750. PE methyltransferase (1-18:0, 2-18:2), endoplasmic reticulum membrane
   phosphatidylethanolamine (1-18:0, 2-18:2) + S-adenosyl-L-methionine → phosphatidyl-N-methylethanolamine (1-18:0, 2-18:2) + H+ + S-adenosyl-L-homocysteine  (endoplasmic reticulum membrane)
   Genes: RHTO_03783

751. phosphatidyl-N-methylethanolamine methyltransferase (1-18:0, 2-18:2), endoplasmic reticulum membrane
   phosphatidyl-N-methylethanolamine (1-18:0, 2-18:2) + S-adenosyl-L-methionine → phosphatidyl-N,N-dimethylethanolamine (1-18:0, 2-18:2) + H+ + S-adenosyl-L-homocysteine  (endoplasmic reticulum membrane)
   Genes: RHTO_03783

752. phosphatidyl-N,N-dimethylethanolamine methyltransferase (1-18:0, 2-18:2), endoplasmic reticulum membrane
   phosphatidyl-N,N-dimethylethanolamine (1-18:0, 2-18:2) + S-adenosyl-L-methionine → phosphatidylcholine (1-18:0, 2-18:2) + H+ + S-adenosyl-L-homocysteine  (endoplasmic reticulum membrane)
   Genes: RHTO_03783

753. 1-acyl-sn-glycerol-3-phosphate acyltransferase (1-18:0, 2-16:1), endoplasmic reticulum membrane
   1-acyl-sn-glycerol 3-phosphate (18:0) + palmitoleoyl-CoA → CoA + phosphatidate (1-18:0, 2-16:1)  (endoplasmic reticulum membrane)
   Genes: RHTO_05332 or RHTO_06718

754. CDP-diacylglycerol synthase (1-18:0, 2-16:1), endoplasmic reticulum membrane
   H+ + CTP + phosphatidate (1-18:0, 2-16:1) ⇌ diphosphate + CDP-diacylglycerol (1-18:0, 2-16:1)  (endoplasmic reticulum membrane)
   Genes: RHTO_01718

755. PI synthase (1-18:0, 2-16:1), endoplasmic reticulum membrane
   myo-inositol + CDP-diacylglycerol (1-18:0, 2-16:1) → H+ + CMP + 1-phosphatidyl-1D-myo-inositol (1-18:0, 2-16:1)  (endoplasmic reticulum membrane)
   Genes: RHTO_02741

756. PS synthase (1-18:0, 2-16:1), endoplasmic reticulum membrane
   L-serine + CDP-diacylglycerol (1-18:0, 2-16:1) → H+ + CMP + phosphatidyl-L-serine (1-18:0, 2-16:1)  (endoplasmic reticulum membrane)
   Genes: RHTO_00574

757. PA phosphatase (1-18:0, 2-16:1), endoplasmic reticulum membrane
   H2O + phosphatidate (1-18:0, 2-16:1) → phosphate + diglyceride (1-18:0, 2-16:1)  (endoplasmic reticulum membrane)
   Genes: RHTO_04894

758. cholinephosphotransferase (1-18:0, 2-16:1), endoplasmic reticulum membrane
   CDP-choline + diglyceride (1-18:0, 2-16:1) → H+ + CMP + phosphatidylcholine (1-18:0, 2-16:1)  (endoplasmic reticulum membrane)
   Genes: RHTO_00276

759. PC phospholipase B (1-18:0, 2-16:1), endoplasmic reticulum membrane
   H2O + phosphatidylcholine (1-18:0, 2-16:1) → H+ + 1-acylglycerophosphocholine (18:0) + palmitoleate  (endoplasmic reticulum membrane)
   Genes: RHTO_01001

760. DAG kinase (1-18:0, 2-16:1), endoplasmic reticulum membrane
   CTP + diglyceride (1-18:0, 2-16:1) → H+ + CDP + phosphatidate (1-18:0, 2-16:1)  (endoplasmic reticulum membrane)
   Genes: RHTO_06970

761. diacylglycerol acyltransferase (1-18:0, 2-16:1, 3-16:1), endoplasmic reticulum membrane
   palmitoleoyl-CoA + diglyceride (1-18:0, 2-16:1) → CoA + triglyceride (1-18:0, 2-16:1, 3-16:1)  (endoplasmic reticulum membrane)
   Genes: RHTO_00726 or RHTO_01962

762. ethanolaminephosphotransferase (1-18:0, 2-16:1), endoplasmic reticulum membrane
   CDP-ethanolamine + diglyceride (1-18:0, 2-16:1) → H+ + CMP + phosphatidylethanolamine (1-18:0, 2-16:1)  (endoplasmic reticulum membrane)
   Genes: RHTO_06571

763. PE methyltransferase (1-18:0, 2-16:1), endoplasmic reticulum membrane
   S-adenosyl-L-methionine + phosphatidylethanolamine (1-18:0, 2-16:1) → H+ + S-adenosyl-L-homocysteine + phosphatidyl-N-methylethanolamine (1-18:0, 2-16:1)  (endoplasmic reticulum membrane)
   Genes: RHTO_03783

764. phosphatidyl-N-methylethanolamine methyltransferase (1-18:0, 2-16:1), endoplasmic reticulum membrane
   S-adenosyl-L-methionine + phosphatidyl-N-methylethanolamine (1-18:0, 2-16:1) → H+ + S-adenosyl-L-homocysteine + phosphatidyl-N,N-dimethylethanolamine (1-18:0, 2-16:1)  (endoplasmic reticulum membrane)
   Genes: RHTO_03783

765. phosphatidyl-N,N-dimethylethanolamine methyltransferase (1-18:0, 2-16:1), endoplasmic reticulum membrane
   S-adenosyl-L-methionine + phosphatidyl-N,N-dimethylethanolamine (1-18:0, 2-16:1) → H+ + S-adenosyl-L-homocysteine + phosphatidylcholine (1-18:0, 2-16:1)  (endoplasmic reticulum membrane)
   Genes: RHTO_03783

766. glycerol-3-phosphate acyltransferase (18:0), endoplasmic reticulum membrane
   stearoyl-CoA + glycerol 3-phosphate → CoA + 1-acyl-sn-glycerol 3-phosphate (18:0)  (endoplasmic reticulum membrane)
   Genes: RHTO_03058

767. lysoPI acyltransferase (1-18:0, 2-18:1), endoplasmic reticulum membrane
   stearoyl-CoA + sn-2-acyl-1-lysophosphatidylinositol (18:1) ⇌ 1-phosphatidyl-1D-myo-inositol (1-18:0, 18:1) + CoA  (endoplasmic reticulum membrane)
   Genes: RHTO_01519

768. lysoPI acyltransferase (1-18:0, 2-18:2), endoplasmic reticulum membrane
   sn-2-acyl-1-lysophosphatidylinositol (18:2) + stearoyl-CoA ⇌ 1-phosphatidyl-1D-myo-inositol (1-18:0, 18:2) + CoA  (endoplasmic reticulum membrane)
   Genes: RHTO_01519

769. lysoPI acyltransferase (1-18:0, 2-18:3), endoplasmic reticulum membrane
   sn-2-acyl-1-lysophosphatidylinositol (18:3) + stearoyl-CoA ⇌ 1-phosphatidyl-1D-myo-inositol (1-18:0, 18:3) + CoA  (endoplasmic reticulum membrane)
   Genes: RHTO_01519

770. lysoPI acyltransferase (1-18:0, 2-16:1), endoplasmic reticulum membrane
   stearoyl-CoA + sn-2-acyl-1-lysophosphatidylinositol (16:1) ⇌ CoA + 1-phosphatidyl-1D-myo-inositol (1-18:0, 16:1)  (endoplasmic reticulum membrane)
   Genes: RHTO_01519

771. PC phospholipase B (1-16:0, 2-18:1), endoplasmic reticulum membrane
   H2O + phosphatidylcholine (1-16:0, 2-18:1) → H+ + oleate + 1-acylglycerophosphocholine (16:0)  (endoplasmic reticulum membrane)
   Genes: RHTO_01001

772. DAG kinase (1-16:0, 2-18:1), endoplasmic reticulum membrane
   diglyceride (1-16:0, 2-18:1) + CTP → H+ + phosphatidate (1-16:0, 2-18:1) + CDP  (endoplasmic reticulum membrane)
   Genes: RHTO_06970

773. diacylglycerol acyltransferase (1-16:0, 2-18:1, 3-16:1), endoplasmic reticulum membrane
   diglyceride (1-16:0, 2-18:1) + palmitoleoyl-CoA → CoA + triglyceride (1-16:0, 2-18:1, 3-16:1)  (endoplasmic reticulum membrane)
   Genes: RHTO_00726 or RHTO_01962

774. ethanolaminephosphotransferase (1-16:0, 2-18:1), endoplasmic reticulum membrane
   diglyceride (1-16:0, 2-18:1) + CDP-ethanolamine → H+ + CMP + phosphatidylethanolamine (1-16:0, 2-18:1)  (endoplasmic reticulum membrane)
   Genes: RHTO_06571

775. PE methyltransferase (1-16:0, 2-18:1), endoplasmic reticulum membrane
   S-adenosyl-L-methionine + phosphatidylethanolamine (1-16:0, 2-18:1) → H+ + S-adenosyl-L-homocysteine + phosphatidyl-N-methylethanolamine (1-16:0, 2-18:1)  (endoplasmic reticulum membrane)
   Genes: RHTO_03783

776. phosphatidyl-N-methylethanolamine methyltransferase (1-16:0, 2-18:1), endoplasmic reticulum membrane
   S-adenosyl-L-methionine + phosphatidyl-N-methylethanolamine (1-16:0, 2-18:1) → H+ + S-adenosyl-L-homocysteine + phosphatidyl-N,N-dimethylethanolamine (1-16:0, 2-18:1)  (endoplasmic reticulum membrane)
   Genes: RHTO_03783

777. phosphatidyl-N,N-dimethylethanolamine methyltransferase (1-16:0, 2-18:1), endoplasmic reticulum membrane
   S-adenosyl-L-methionine + phosphatidyl-N,N-dimethylethanolamine (1-16:0, 2-18:1) → H+ + S-adenosyl-L-homocysteine + phosphatidylcholine (1-16:0, 2-18:1)  (endoplasmic reticulum membrane)
   Genes: RHTO_03783

778. DAG lipase (1-16:0, 2-16:1), lipid particle
   H2O + diglyceride (1-16:0, 2-16:1) → H+ + palmitoleate + 1-monoglyceride (16:0)  (lipid particle)
   Genes: RHTO_00361

779. DAG lipase (1-18:0, 2-16:1), lipid particle
   H2O + diglyceride (1-18:0, 2-16:1) → H+ + palmitoleate + 1-monoglyceride (18:0)  (lipid particle)
   Genes: RHTO_00361

780. DGPP phosphatase (1-16:0, 2-18:1), vacuolar membrane
   H2O + 1,2-diacylglycerol 3-diphosphate (1-16:0, 2-18:1) → phosphate + phosphatidate (1-16:0, 2-18:1) + H+  (vacuolar membrane)
   Genes: RHTO_06122

781. PA kinase (1-16:0, 2-18:1), vacuolar membrane
   phosphatidate (1-16:0, 2-18:1) + ATP ⇌ 1,2-diacylglycerol 3-diphosphate (1-16:0, 2-18:1) + ADP  (vacuolar membrane)

782. PA phosphatase (1-16:0, 2-18:1), vacuolar membrane
   H2O + phosphatidate (1-16:0, 2-18:1) → phosphate + diglyceride (1-16:0, 2-18:1)  (vacuolar membrane)
   Genes: RHTO_05653 or RHTO_06122

783. DGPP phosphatase (1-16:0, 2-18:2), vacuolar membrane
   1,2-diacylglycerol 3-diphosphate (1-16:0, 2-18:2) + H2O → phosphatidate (1-16:0, 2-18:2) + phosphate + H+  (vacuolar membrane)
   Genes: RHTO_06122

784. PA kinase (1-16:0, 2-18:2), vacuolar membrane
   phosphatidate (1-16:0, 2-18:2) + ATP ⇌ 1,2-diacylglycerol 3-diphosphate (1-16:0, 2-18:2) + ADP  (vacuolar membrane)

785. PA phosphatase (1-16:0, 2-18:2), vacuolar membrane
   phosphatidate (1-16:0, 2-18:2) + H2O → diglyceride (1-16:0, 2-18:2) + phosphate  (vacuolar membrane)
   Genes: RHTO_05653 or RHTO_06122

786. DGPP phosphatase (1-16:0, 2-18:3), vacuolar membrane
   1,2-diacylglycerol 3-diphosphate (1-16:0, 2-18:3) + H2O → phosphatidate (1-16:0, 2-18:3) + phosphate + H+  (vacuolar membrane)
   Genes: RHTO_06122

787. PA kinase (1-16:0, 2-18:3), vacuolar membrane
   phosphatidate (1-16:0, 2-18:3) + ATP ⇌ 1,2-diacylglycerol 3-diphosphate (1-16:0, 2-18:3) + ADP  (vacuolar membrane)

788. PA phosphatase (1-16:0, 2-18:3), vacuolar membrane
   phosphatidate (1-16:0, 2-18:3) + H2O → diglyceride (1-16:0, 2-18:3) + phosphate  (vacuolar membrane)
   Genes: RHTO_05653 or RHTO_06122

789. DGPP phosphatase (1-18:0, 2-18:1), vacuolar membrane
   H2O + 1,2-diacylglycerol 3-diphosphate (1-18:0, 2-18:1) → phosphate + phosphatidate (1-18:0, 2-18:1) + H+  (vacuolar membrane)
   Genes: RHTO_06122

790. PA kinase (1-18:0, 2-18:1), vacuolar membrane
   phosphatidate (1-18:0, 2-18:1) + ATP ⇌ 1,2-diacylglycerol 3-diphosphate (1-18:0, 2-18:1) + ADP  (vacuolar membrane)

791. PA phosphatase (1-18:0, 2-18:1), vacuolar membrane
   H2O + phosphatidate (1-18:0, 2-18:1) → phosphate + diglyceride (1-18:0, 2-18:1)  (vacuolar membrane)
   Genes: RHTO_05653 or RHTO_06122

792. DGPP phosphatase (1-18:0, 2-18:2), vacuolar membrane
   1,2-diacylglycerol 3-diphosphate (1-18:0, 2-18:2) + H2O → phosphatidate (1-18:0, 2-18:2) + phosphate + H+  (vacuolar membrane)
   Genes: RHTO_06122

793. PA kinase (1-18:0, 2-18:2), vacuolar membrane
   phosphatidate (1-18:0, 2-18:2) + ATP ⇌ 1,2-diacylglycerol 3-diphosphate (1-18:0, 2-18:2) + ADP  (vacuolar membrane)

794. PA phosphatase (1-18:0, 2-18:2), vacuolar membrane
   phosphatidate (1-18:0, 2-18:2) + H2O → diglyceride (1-18:0, 2-18:2) + phosphate  (vacuolar membrane)
   Genes: RHTO_05653 or RHTO_06122

795. DGPP phosphatase (1-18:0, 2-18:3), vacuolar membrane
   1,2-diacylglycerol 3-diphosphate (1-18:0, 2-18:3) + H2O → phosphatidate (1-18:0, 2-18:3) + phosphate + H+  (vacuolar membrane)
   Genes: RHTO_06122

796. PA kinase (1-18:0, 2-18:3), vacuolar membrane
   phosphatidate (1-18:0, 2-18:3) + ATP ⇌ 1,2-diacylglycerol 3-diphosphate (1-18:0, 2-18:3) + ADP  (vacuolar membrane)

797. PA phosphatase (1-18:0, 2-18:3), vacuolar membrane
   phosphatidate (1-18:0, 2-18:3) + H2O → diglyceride (1-18:0, 2-18:3) + phosphate  (vacuolar membrane)
   Genes: RHTO_05653 or RHTO_06122

798. DGPP phosphatase (1-16:0, 2-16:1), vacuolar membrane
   H2O + 1,2-diacylglycerol 3-diphosphate (1-16:0, 2-16:1) → phosphate + H+ + phosphatidate (1-16:0, 2-16:1)  (vacuolar membrane)
   Genes: RHTO_06122

799. PA kinase (1-16:0, 2-16:1), vacuolar membrane
   ATP + phosphatidate (1-16:0, 2-16:1) ⇌ ADP + 1,2-diacylglycerol 3-diphosphate (1-16:0, 2-16:1)  (vacuolar membrane)

800. PA phosphatase (1-16:0, 2-16:1), vacuolar membrane
   H2O + phosphatidate (1-16:0, 2-16:1) → phosphate + diglyceride (1-16:0, 2-16:1)  (vacuolar membrane)
   Genes: RHTO_05653 or RHTO_06122

801. DGPP phosphatase (1-18:0, 2-16:1), vacuolar membrane
   H2O + 1,2-diacylglycerol 3-diphosphate (1-18:0, 2-16:1) → phosphate + H+ + phosphatidate (1-18:0, 2-16:1)  (vacuolar membrane)
   Genes: RHTO_06122

802. PA kinase (1-18:0, 2-16:1), vacuolar membrane
   ATP + phosphatidate (1-18:0, 2-16:1) ⇌ ADP + 1,2-diacylglycerol 3-diphosphate (1-18:0, 2-16:1)  (vacuolar membrane)

803. PA phosphatase (1-18:0, 2-16:1), vacuolar membrane
   H2O + phosphatidate (1-18:0, 2-16:1) → phosphate + diglyceride (1-18:0, 2-16:1)  (vacuolar membrane)
   Genes: RHTO_05653 or RHTO_06122

804. diacylglycerol acyltransferase (1-16:0, 2-16:1, 3-16:1), lipid particle
   palmitoleoyl-CoA + diglyceride (1-16:0, 2-16:1) → CoA + triglyceride (1-16:0, 2-16:1, 3-16:1)  (lipid particle)
   Genes: RHTO_01962

805. TAG lipase (1-16:0, 2-16:1, 3-16:1), lipid particle
   H2O + triglyceride (1-16:0, 2-16:1, 3-16:1) → H+ + palmitoleate + diglyceride (1-16:0, 2-16:1)  (lipid particle)
   Genes: RHTO_00361

806. diacylglycerol acyltransferase (1-18:0, 2-16:1, 3-16:1), lipid particle
   palmitoleoyl-CoA + diglyceride (1-18:0, 2-16:1) → CoA + triglyceride (1-18:0, 2-16:1, 3-16:1)  (lipid particle)
   Genes: RHTO_01962

807. TAG lipase (1-18:0, 2-16:1, 3-16:1), lipid particle
   H2O + triglyceride (1-18:0, 2-16:1, 3-16:1) → H+ + palmitoleate + diglyceride (1-18:0, 2-16:1)  (lipid particle)
   Genes: RHTO_00361